LF82 (PaulineGHG/aucomana): stachyose degradation
Organism: an organism or community that the file does not name
6 reactions and 8 genes.

- stachyose + H2O -> raffinose + α-D-galactopyranose in the cytosol. R03634, encoded by (LF82_1308) or (LF82_2814).
- α-D-galactopyranose + ATP <-> H+ + α-D-galactose 1-phosphate + ADP in the cytosol. Galactokinase, encoded by (LF82_2428) or (LF82_0794).
- UDP-α-D-glucose + α-D-galactose 1-phosphate <-> UDP-α-D-galactose + α-D-glucopyranose 1-phosphate in the cytosol. UDPglucose:alpha-D-galactose-1-phosphate uridylyltransferase, encoded by LF82_0799.
- UDP-α-D-glucose <-> UDP-α-D-galactose in the cytosol. UDP-glucose 4-epimerase, encoded by LF82_0792.
- α-D-galactose 1-phosphate + H+ + UTP <-> UDP-α-D-galactose + diphosphate in the cytosol. UTP:alpha-D-hexose-1-phosphate uridylyltransferase, encoded by LF82_0799.
- α-D-glucopyranose 1-phosphate + H+ + UTP <-> UDP-α-D-glucose + diphosphate in the cytosol. UTP--glucose-1-phosphate uridylyltransferase, encoded by (LF82_0800) or (LF82_0793).